One subsystem of Desulfovibrio_11 (cgj-tang/MAMBO_MCMC_run), a genome-scale metabolic model of Nitratidesulfovibrio vulgaris str. Hildenborough: 3 reactions and 2 genes.
The model file names no subsystems; reactions are grouped by the subsystem or pathway that their identifiers have in BiGG, VMH, KEGG or MetaCyc, so a group may be only a fragment of its pathway.

reaction | equation | compartment | EC | gene rule | PMID
rxn03921 | H2O + NAD + 1-Hydroxy-2-naphthaldehyde <-> NADH + 2 H+ + 1-Hydroxy-2-naphthoate | cytosol_0 | 1.2.1.- | fig|882.5.peg.2764 | -
rxn07609 | H2O + 2-Hydroxy-6-oxo-6-(2-carboxyphenyl)-hexa-2,4-dienoate <-> H+ + Oxopent-4-enoate + Phthalate | cytosol_0 | 3.7.1.- | fig|882.5.peg.2874 | -
2 formylbenzoate NAD oxidoreductase | H2O + NAD + o-Formylbenzoic acid <-> NADH + 2 H+ + Phthalate | cytosol_0 | 1.2.1.78 | fig|882.5.peg.2764 | -

Genes: fig|882.5.peg.2764, fig|882.5.peg.2874

Subsystem: Polycyclic aromatic hydrocarbon degradation